AGORA2 Staphylococcus aureus M0871: Thiamine metabolism
Organism: Staphylococcus aureus M0871
12 reactions and 9 genes.

1. 4-amino-5-hydroxymethyl-2-methylpyrimidine synthetase
   5-amino-1-(5-phospho-D-ribosyl)imidazole + H2O => 4-Amino-5-hydroxymethyl-2-methylpyrimidine + glycolaldehyde + 0.5 O2 + phosphate  (cytosol)
   MetaNetX MNXR80464

2. hydroxymethylpyrimidine kinase (ATP), EC 2.7.1.49
   4-Amino-5-hydroxymethyl-2-methylpyrimidine + ATP => 4-Amino-2-methyl-5-phosphomethylpyrimidine + ADP + H+  (cytosol)
   Genes: B465_RS14045
   MetaNetX MNXR2985

3. phosphomethylpyrimidine kinase, EC 2.7.4.7
   4-Amino-2-methyl-5-phosphomethylpyrimidine + ATP => 2-Methyl-4-amino-5-hydroxymethylpyrimidine diphosphate + ADP  (cytosol)
   Genes: 1213729.3.1978_18.peg
   MetaNetX MNXR69768

4. thiamine-phosphate diphosphorylase, EC 2.5.1.3
   2-Methyl-4-amino-5-hydroxymethylpyrimidine diphosphate + 4-Methyl-5-(2-phosphoethyl)-thiazole + H+ => Diphosphate + Thiamin monophosphate  (cytosol)
   Genes: B465_RS14035
   MetaNetX MNXR55960

5. Thiamin Phosphatase, EC 3.1.3.1, 3.1.3.100, 3.1.3.2
   H2O + Thiamin monophosphate => phosphate + Thiamin  (cytosol)
   KEGG R02135; MetaNetX MNXR104823

6. Thiamin Pyrophosphokinase (Ec 2.7.6.2)
   ATP + Thiamin => AMP + H+ + Thiamine diphosphate  (cytosol)
   Genes: B465_RS09500
   KEGG R00619; MetaNetX MNXR104886

7. thiaminase, EC 3.5.99.2
   H2O + Thiamin => 4-Amino-5-hydroxymethyl-2-methylpyrimidine + 4-Methyl-5-(2-hydroxyethyl)-thiazole + H+  (cytosol)
   Genes: B465_RS14050
   MetaNetX MNXR5106

8. hydroxyethylthiazole kinase, EC 2.7.1.50
   4-Methyl-5-(2-hydroxyethyl)-thiazole + ATP => 4-Methyl-5-(2-phosphoethyl)-thiazole + ADP + H+  (cytosol)
   Genes: B465_RS14040
   MetaNetX MNXR2946

9. Thiamine-phosphate diphosphorylase
   2-Methyl-4-amino-5-hydroxymethylpyrimidine diphosphate + 4-Methyl-5-[2-(phosphonooxy)ethyl]-1,3-thiazole-2-carboxylate + 2 H+ <=> CO2 + Diphosphate + Thiamin monophosphate  (cytosol)
   Genes: 1213729.3.1976_5.peg

10. 4-amino-2-methyl-5-phosphomethylpyrimidine synthetase
   5-amino-1-(5-phospho-D-ribosyl)imidazole + H2O + NAD+ => 4-Amino-2-methyl-5-phosphomethylpyrimidine + 2 Formate + 3 H+ + NADH  (cytosol)
   MetaNetX MNXR68362

11. tRNA uracil 4-sulfurtransferase
   Adenylyl-[ThiS protein] + S-sulfanylcysteine-[IscS protein] + NADPH <=> AMP + HS-[IscS protein] + NADP+ + Thiocarboxy-[ThiS protein]  (cytosol)
   Genes: 1213729.3.1578_21.peg

12. thiazole phosphate synthesis
   ATP + L-cysteine + 1-deoxy-D-xylulose 5-phosphate + L-tyrosine => 4-Hydroxy-benzyl alcohol + 4-Methyl-5-(2-phosphoethyl)-thiazole + L-alanine + AMP + CO2 + H2O + H+ + Diphosphate  (cytosol)
   Genes: unknown genes and B465_RS11455 and unknown gene
   MetaNetX MNXR69971